UDP-N-acetyl-D-glucosamine biosynthesis I in an organism or community that the file does not name
Subsystem of SRR22360842_bin.8 (ParkinsonLab/Chicken_microbiome), a genome-scale metabolic model of an organism or community that the file does not name. It holds 3 reactions and 2 genes.

1. D-Glucosamine 1-phosphate 1,6-phosphomutase (rxn01485_c0), EC 5.4.2.10
   D-Glucosamine1-phosphate ⇌ D-Glucosamine phosphate  (cytosol)
   Genes: k141_49064_276_1595

2. Acetyl-CoA:D-glucosamine-1-phosphate N-acetyltransferase (rxn03638_c0), EC 2.3.1.157
   Acetyl-CoA + D-Glucosamine1-phosphate → H+ + CoA + N-Acetyl-D-glucosamine1-phosphate  (cytosol)
   Genes: k141_82571_4067_2718

3. UTP:N-acetyl-alpha-D-glucosamine-1-phosphate uridylyltransferase (rxn00293_c0), EC 2.7.7.23
   UTP + N-Acetyl-D-glucosamine1-phosphate ⇌ PPi + UDP-N-acetylglucosamine  (cytosol)
   Genes: k141_82571_4067_2718